Model Exported from COBRA Toolbox (VorholtLab/PhyllosphereDynamics): Thiamine metabolism
Organism: an organism or community that the file does not name
9 reactions and 6 genes.

- ATP + L-Cysteine + 1-deoxy-D-xylulose 5-phosphate + L-Tyrosine -> 4-Hydroxybenzyl Alcohol + 4-Methyl-5-(2-phosphoethyl)-thiazole + L-Alanine + AMP + CO_2 + H_2O + H+ + Diphosphate in the cytosol. Thiazole phosphate synthesis, no gene assigned.
- 2-Methyl-4-amino-5-hydroxymethylpyrimidine diphosphate + 4-Methyl-5-(2-phosphoethyl)-thiazole + H+ -> Diphosphate + Thiamin monophosphate in the cytosol. Thiamine-phosphate diphosphorylase (EC 2.5.1.3), no gene assigned.
- H_2O + Thiamin monophosphate -> Phosphate + Thiamin in the cytosol. Thiamin phosphatase (EC 3.1.3.2), no gene assigned.
- ATP + Thiamin monophosphate -> ADP + Thiamine diphosphate in the cytosol. Thiamine-phosphate kinase (EC 2.7.4.16), encoded by WP_055971822.1 or WP_055973159.1.
- H_2O + Thiamine diphosphate -> H+ + Phosphate + Thiamin monophosphate in the cytosol. Thiamin pyrophosphatase (EC 3.6.1.-, 3.6.1.15), encoded by WP_056433290.1.
- 5-amino-1-(5-phospho-D-ribosyl)imidazole + H_2O -> 4-Amino-5-hydroxymethyl-2-methylpyrimidine + Glycolaldehyde + 0.5 O_2 + Phosphate in the cytosol. 4 amino 5 hydroxymethyl 2 methylpyrimidine synthetase, encoded by WP_056435838.1 or WP_236697061.1.
- 4-Amino-5-hydroxymethyl-2-methylpyrimidine + ATP -> 4-Amino-2-methyl-5-phosphomethylpyrimidine + ADP + H+ in the cytosol. Hydroxymethylpyrimidine kinase (ATP) (EC 2.7.1.49), encoded by WP_056436400.1.
- 4-Amino-2-methyl-5-phosphomethylpyrimidine + ATP -> 2-Methyl-4-amino-5-hydroxymethylpyrimidine diphosphate + ADP in the cytosol. Phosphomethylpyrimidine kinase (EC 2.7.4.7), no gene assigned.
- 5-amino-1-(5-phospho-D-ribosyl)imidazole + H_2O + NAD+ -> 4-Amino-2-methyl-5-phosphomethylpyrimidine + 2 Formate + 3 H+ + NADH in the cytosol. 4-amino-2-methyl-5-phosphomethylpyrimidine synthetase, no gene assigned.